AGORA2 Salmonella enterica subsp enterica serovar Enteritidis str CDC 2010K 0895: Purine synthesis
Organism: Salmonella enterica subsp enterica serovar Enteritidis str CDC 2010K 0895
13 reactions and 12 genes.

1. adenylsuccinate lyase (ADSL1r), EC 4.3.2.2
   N6-(1,2-Dicarboxyethyl)-AMP <-> AMP + Fumarate  (cytosol)
   Genes: SEEE0895_RS45915

2. adenylosuccinate lyase (ADSL2r), EC 4.3.2.2
   (S)-2-[5-Amino-1-(5-phospho-D-ribosyl)imidazole-4-carboxamido]succinate <-> 5-Amino-1-(5-Phospho-D-ribosyl)imidazole-4-carboxamide + Fumarate  (cytosol)
   Genes: SEEE0895_RS45915

3. Phosphoribosylaminoimidazolecarboxamide Formyltransferase (AICART), EC 2.1.2.3
   10-Formyltetrahydrofolate + 5-Amino-1-(5-Phospho-D-ribosyl)imidazole-4-carboxamide <-> 5-Formamido-1-(5-phospho-D-ribosyl)imidazole-4-carboxamide + 5,6,7,8-Tetrahydrofolate  (cytosol)
   Genes: 885384.3.388_12.peg

4. IMP Cyclohydrolase (IMPC), EC 2.1.2.3, 3.5.4.10
   H2O + IMP <-> 5-Formamido-1-(5-phospho-D-ribosyl)imidazole-4-carboxamide  (cytosol)
   Genes: 885384.3.388_12.peg

5. Glutamine Phosphoribosyldiphosphate Amidotransferase (GLUPRT), EC 2.4.2.14
   L-glutamine + H2O + 5-Phospho-alpha-D-ribose 1-diphosphate -> L-glutamate + Diphosphate + 5-Phospho-beta-D-ribosylamine  (cytosol)
   Genes: 885384.3.813.peg

6. phosphoribosylglycinamide synthetase (PRAGS), EC 6.3.4.13
   ATP + Glycine + 5-Phospho-beta-D-ribosylamine -> ADP + N1-(5-Phospho-D-ribosyl)glycinamide + H+ + phosphate  (cytosol)
   Genes: 885384.3.389.peg

7. phosphoribosylglycinamide formyltransferase, irreversible (GARFTi), EC 2.1.2.2
   10-Formyltetrahydrofolate + N1-(5-Phospho-D-ribosyl)glycinamide -> N2-Formyl-N1-(5-phospho-D-ribosyl)glycinamide + H+ + 5,6,7,8-Tetrahydrofolate  (cytosol)
   Genes: 885384.3.3708_4.peg or 885384.3.667_3.peg

8. Phosphoribosylformylglycinamidine Synthase (PRFGS), EC 6.3.5.3
   ATP + N2-Formyl-N1-(5-phospho-D-ribosyl)glycinamide + L-glutamine + H2O -> ADP + 2-(Formamido)-N1-(5-phospho-D-ribosyl)acetamidine + L-glutamate + H+ + phosphate  (cytosol)
   Genes: 885384.3.3825_5_6.peg or 885384.3.3825_5_6.peg

9. phosphoribosylaminoimidazole synthase (PRAIS), EC 6.3.3.1
   ATP + 2-(Formamido)-N1-(5-phospho-D-ribosyl)acetamidine -> ADP + 5-amino-1-(5-phospho-D-ribosyl)imidazole + 2 H+ + phosphate  (cytosol)
   Genes: 885384.3.668_8.peg

10. Phosphoribosylaminoimidazole carboxylase (AIRC4), EC 4.1.1.21
   5-amino-1-(5-phospho-D-ribosyl)imidazole + ATP + Bicarbonate -> 5-amino-1-(5-phospho-D-ribosyl)imidazole-4-carboxylate + ADP + H+ + phosphate  (cytosol)
   Genes: 885384.3.1500_15.peg

11. phosphoribosylaminoimidazolesuccinocarboxamide synthase (PRASCSi), EC 6.3.2.6
   5-amino-1-(5-phospho-D-ribosyl)imidazole-4-carboxylate + L-aspartate + ATP -> (S)-2-[5-Amino-1-(5-phospho-D-ribosyl)imidazole-4-carboxamido]succinate + ADP + H+ + phosphate  (cytosol)
   Genes: 885384.3.683_10.peg

12. GAR transformylase-T (GART), EC 2.1.2.-
   ATP + Formate + N1-(5-Phospho-D-ribosyl)glycinamide -> ADP + N2-Formyl-N1-(5-phospho-D-ribosyl)glycinamide + H+ + phosphate  (cytosol)
   Genes: SEEE0895_RS41470

13. Insosine Kinase (INSK), EC 2.7.1.73
   ATP + Inosine -> ADP + H+ + IMP  (cytosol)
   Genes: SEEE0895_RS30905